TparvaMuguga (maureencarey/paradigm): N-Glycan biosynthesis
Organism: an organism or community that the file does not name
10 reactions and 5 genes.
The model file names no subsystems; reactions are grouped by the subsystem or pathway that their identifiers have in BiGG, VMH, KEGG or MetaCyc, so a group may be only a fragment of its pathway.

- PP-Dol(-a1)GlcNAc(4-b1)GlcNAc(4-b1)Man + GDP-D-mannose => PP-Dol(-a1)GlcNAc(4-b1)GlcNAc(4-b1)Man(3-a1)Man + GDP + H+ in the cytoplasm. Alpha-1,3-mannosyltransferase (doldpglcnacglcnacmanman), encoded by TP04_0525-t26_1-p1. MetaNetX MNXR99777.
- PP-Dol(-a1)GlcNAc(4-b1)GlcNAc(4-b1)Man(3-a1)Man + GDP-D-mannose => PP-Dol(-a1)GlcNAc(4-b1)GlcNAc(4-b1)Man[(6-a1)Man](3-a1)Man + GDP + H+ in the cytoplasm. Alpha-1,6-mannosyltransferase (doldpglcnacglcnacman(man)man), encoded by TP04_0525-t26_1-p1. MetaNetX MNXR99823.
- PP-Dol(-a1)GlcNAc(4-b1)GlcNAc(4-b1)Man[(6-a1)Man](3-a1)Man + GDP-D-mannose => PP-Dol(-a1)GlcNAc(4-b1)GlcNAc(4-b1)Man[(6-a1)Man](3-a1)Man(2-a1)Man + GDP + H+ in the cytoplasm. Alpha-1,2-mannosyltransferase (doldpglcnacglcnacman(man)manman), encoded by TP04_0525-t26_1-p1. MetaNetX MNXR99767.
- PP-Dol(-a1)GlcNAc(4-b1)GlcNAc(4-b1)Man[(6-a1)Man](3-a1)Man(2-a1)Man + GDP-D-mannose => PP-Dol(-a1)GlcNAc(4-b1)GlcNAc(4-b1)Man[(6-a1)Man](3-a1)Man(2-a1)Man(2-a1)Man + GDP + H+ in the cytoplasm. Alpha-1,2-mannosyltransferase (doldpglcnacglcnacman(man)manmanman), encoded by TP04_0525-t26_1-p1. MetaNetX MNXR99771.
- N-Acetyl-D-glucosaminyldiphosphodolichol + UDP-N-acetyl-D-glucosamine => N,N'-Diacetylchitobiosyldiphosphodolichol + H+ + UDP in the cytoplasm. UDP-GlcNAc:N-acetyl-D-glucosaminyl diphosphodolichol N-acetyl-D-glucosaminyltransferase (EC 2.4.1.141), encoded by TP02_0515. Rhea 23383, 23382; KEGG R04494, R05970; MetaNetX MNXR100208.
- Farnesyl diphosphate + Isopentenyl diphosphate => Diphosphate + Trans,trans,cis-Geranylgeranyl diphosphate in the cytoplasm. Trans,trans,cis-geranylgeranyl diphosphate synthase (EC 2.5.1.-), encoded by TP03_0421-t26_1-p1. MetaNetX MNXR99666.
- Dolichol phosphate C15H27O4P + 2 H+ + UDP-N-acetyl-D-glucosamine => PP-Dol(-a1)GlcNAc + UMP in the cytoplasm. UDP-GlcNAc:dolichyl-phosphate N-acetylglucosaminephosphotransferase, encoded by TP01_0118-t26_1-p1. MetaNetX MNXR100195.
- Dolichol phosphate C15H27O4P + GDP-D-mannose => Dolichyl phosphate D mannose + GDP in the cytoplasm. Dolichyl-phosphate beta-D-mannosyltransferase, encoded by TP02_0741-t26_1-p1. MetaNetX MNXR97728.
- PP-Dol(-a1)GlcNAc(4-b1)GlcNAc(4-b1)Man[(6-a1)Man(3-a1)Man](3-a1)Man(2-a1)Man(2-a1)Man + Dolichyl phosphate D mannose => PP-Dol(-a1)GlcNAc(4-b1)GlcNAc(4-b1)Man[(6-a1)Man(3-a1)Man(2-a1)Man](3-a1)Man(2-a1)Man(2-a1)Man + Dolichol phosphate C15H27O4P + H+ in the cytoplasm. Alpha-1,2-mannosyltransferase (doldpglcnacglcnacman(manmanman)manmanman), encoded by TP04_0525-t26_1-p1. MetaNetX MNXR99775.
- PP-Dol(-a1)GlcNAc(4-b1)GlcNAc(4-b1)Man[(6-a1)Man[(6-a1)Man](3-a1)Man(2-a1)Man](3-a1)Man(2-a1)Man(2-a1)Man + Dolichyl phosphate D mannose => PP-Dol(-a1)GlcNAc(4-b1)GlcNAc(4-b1)Man[(6-a1)Man[(6-a1)Man(2-a1)Man](3-a1)Man(2-a1)Man](3-a1)Man(2-a1)Man(2-a1)Man + Dolichol phosphate C15H27O4P + H+ in the cytoplasm. Alpha-1,2-mannosyltransferase (doldpglcnacglcnacman(man(manman)manman)manmanman), encoded by TP04_0525-t26_1-p1. MetaNetX MNXR99776.